One subsystem of iGC535_Phenol (abzuniga22/gem3), a genome-scale metabolic model of Nitrosomonas europaea: 4 reactions and 11 genes.

1. Isocitrate dehydrogenase (NADP), EC 1.1.1.42
   Isocitrate + Nicotinamide adenine dinucleotide phosphate ⇌ 2-Oxoglutarate + CO2 + Nicotinamide adenine dinucleotide phosphate - reduced  (cytosol)
   Genes: ALW85_RS09005
   Note: Reaction included by getModelFromHomology

2. 2-Oxogluterate dehydrogenase, EC 1.2.1.52, 1.2.4.2, 1.8.1.4
   2-Oxoglutarate + Coenzyme A + Nicotinamide adenine dinucleotide → CO2 + Nicotinamide adenine dinucleotide - reduced + Succinyl-CoA  (cytosol)
   Genes: ((ALW85_RS12380) or (ALW85_RS04040) or (ALW85_RS11260) or (ALW85_RS12095)) or ((ALW85_RS12375) and (ALW85_RS12380))
   Note: Reaction included by getModelFromHomology

3. Succinyl-CoA synthetase (ADP-forming), EC 6.2.1.5
   ATP + Coenzyme A + Succinate ⇌ ADP + Phosphate + Succinyl-CoA  (cytosol)
   Genes: (ALW85_RS00270) and (ALW85_RS00275)
   Note: Reaction included by getModelFromHomology

4. Fumarate reductase
   Fumarate + Menaquinol 8 → Menaquinone 8 + Succinate  (cytosol)
   Genes: ALW85_RS05450 and ALW85_RS05455 and ALW85_RS12360

Genes: ALW85_RS12380, ALW85_RS04040, ALW85_RS11260, ALW85_RS12095, ALW85_RS12375, ALW85_RS09005, ALW85_RS00270, ALW85_RS00275, ALW85_RS05450, ALW85_RS05455, ALW85_RS12360

Subsystem: Citric Acid Cycle